Starch and sucrose metabolism in Salmonella bongori NCTC 12419
Subsystem of AGORA2 Salmonella bongori NCTC 12419, a genome-scale metabolic model of Salmonella bongori NCTC 12419, version 2.01. It holds 21 reactions and 15 genes.

reaction | equation | compartment | EC | gene rule | PMID
Amylomaltase (maltotriose) | Maltose + maltotriose → D-glucose + Maltotetraose | cytosol | 2.4.1.25 | malQ [SBG_RS16195] | -
beta-glucosidase (methyl-alpha-D-glucoside) | H2O + alpha-Methyl-D-glucoside ⇌ D-glucose + methanol | cytosol | 3.2.1.21 | SBG_RS17385 | -
beta-glucosidase | H2O + beta-Methylglucoside ⇌ D-glucose + methanol | cytosol | 3.2.1.21 | SBG_RS17385 | -
Maltose phosphorylase | Maltose + phosphate ⇌ beta D-Glucose 1-phosphate + D-glucose | cytosol | 2.4.1.8 | SBG_RS07915 and SBG_RS07915 | -
alpha,alpha-Trehalose:orthophosphate beta-D-glucosyltransferase | phosphate + Trehalose ⇌ beta D-Glucose 1-phosphate + D-glucose | cytosol | 2.4.1.64 | SBG_RS07915 and SBG_RS07915 | -
Amylomaltase (maltotetraose) | Maltose + Maltotetraose → D-glucose + maltopentaose | cytosol | 2.4.1.25 | malQ [SBG_RS16195] | -
Amylomaltase (maltopentaose) | Maltose + maltopentaose → D-glucose + Maltohexaose | cytosol | 2.4.1.25 | malQ [SBG_RS16195] | -
Amylomaltase (maltohexaose) | Maltose + Maltohexaose → D-glucose + maltoheptaose | cytosol | 2.4.1.25 | malQ [SBG_RS16195] | -
Maltodextrin phosphorylase (maltoheptaose) | maltoheptaose + phosphate ⇌ D-Glucose 1-phosphate + Maltohexaose | cytosol | 2.4.1.1 | malP [SBG_RS16200] | -
Maltodextrin phosphorylase (maltopentaose) | maltopentaose + phosphate ⇌ D-Glucose 1-phosphate + Maltotetraose | cytosol | 2.4.1.1 | malP [SBG_RS16200] | -
Maltodextrin phosphorylase (maltohexaose) | Maltohexaose + phosphate ⇌ D-Glucose 1-phosphate + maltopentaose | cytosol | 2.4.1.1 | malP [SBG_RS16200] | -
1,4-beta-D-Glucan glucohydrolase | cellobiose + H2O → 2 D-glucose | cytosol | 3.2.1.21 | SBG_RS17385 | -
glycogen synthase (ADPGlc) | ADP alpha-D-glucoside(2-) → ADP + Glycogen + H+ | cytosol | 2.4.1.21 | glgA [SBG_RS16250] | -
glycogen phosphorylase | Glycogen + phosphate → D-Glucose 1-phosphate | cytosol | - | malP [SBG_RS16200] or glgP [SBG_RS16245] | -
Alpha-Glucosidase | H2O + Maltose → 2 D-glucose | cytosol | 3.2.1.20 | SBG_RS03800 or malZ [SBG_RS01860] | -
maltose O-acetyltransferase | Acetyl-CoA + Maltose ⇌ Acetyl-maltose + CoA | cytosol | 2.3.1.79 | maa [SBG_RS02160] | -
UDPglucose Pyrophosphohydrolase | H2O + UDPglucose → D-Glucose 1-phosphate + 2 H+ + UMP | cytosol | 3.6.1.45, 3.6.1.8, 3.6.1.9 | ushA [SBG_RS02270] | -
trehalose-6-phosphate hydrolase | H2O + alpha,alpha-Trehalose 6-phosphate → D-Glucose 6-phosphate + D-glucose | cytosol | 3.2.1.93 | treC [SBG_RS20315] | -
alpha,alpha-trehalose-phosphate synthase (UDP-forming) | D-Glucose 6-phosphate + UDPglucose → H+ + alpha,alpha-Trehalose 6-phosphate + UDP | cytosol | 2.4.1.15 | otsA [SBG_RS09085] | -
trehalose-phosphatase | H2O + alpha,alpha-Trehalose 6-phosphate → phosphate + Trehalose | cytosol | 3.1.3.12 | otsB [SBG_RS09090] | -
Alpha, Alpha-Trehalase | H2O + Trehalose → 2 D-glucose | cytosol | 3.2.1.28 | SBG_RS08495 or SBG_RS16610 | -